A KEGG organism pathway
Organism: Candidatus Parvibacillus calidus (Prokaryotes > Bacteria > Bacteroidota > Parvibacillus)
Projected from a reference pathway through KEGG orthologs, so not all of it need apply to this organism.
Only part of this genome's gene assignments is listed here.

Reaction sequence 1
Step 1: beta-D-Glucose 6-phosphate <=> D-Glucono-1,5-lactone 6-phosphate. beta-D-Glucose 6-phosphate + NADP+ <=> D-Glucono-1,5-lactone 6-phosphate + NADPH + H+ (R02736, EC 1.1.1.363, 1.1.1.49). Catalysed by glucose-6-phosphate 1-dehydrogenase: zwf (HWD63_12405). Alternatively: beta-D-Glucose 6-phosphate + NAD+ <=> D-Glucono-1,5-lactone 6-phosphate + NADH + H+ (R10907, EC 1.1.1.363). Catalysed by glucose-6-phosphate 1-dehydrogenase: zwf.
Step 2: D-Glucono-1,5-lactone 6-phosphate <=> 6-Phospho-D-gluconate. D-Glucono-1,5-lactone 6-phosphate + H2O <=> 6-Phospho-D-gluconate (R02035, EC 3.1.1.31). Catalysed by 6-phosphogluconolactonase: pgl (HWD63_01350).
Step 3: 6-Phospho-D-gluconate <=> D-Ribulose 5-phosphate. 6-Phospho-D-gluconate + NADP+ <=> D-Ribulose 5-phosphate + CO2 + NADPH + H+ (R01528, EC 1.1.1.44). Catalysed by 6-phosphogluconate dehydrogenase: gndA (HWD63_12400). Alternatively: 6-Phospho-D-gluconate + NAD+ <=> D-Ribulose 5-phosphate + CO2 + NADH + H+ (R10221, EC 1.1.1.343). Catalysed by 6-phosphogluconate dehydrogenase: gndA.

Reaction sequence 2 (genes listed for only part of it)
Step 1: D-Fructose 6-phosphate + D-Glyceraldehyde 3-phosphate <=> D-Erythrose 4-phosphate + D-Xylulose 5-phosphate (R01067, EC 2.2.1.1). Catalysed by transketolase: HWD63_00480.
Step 2: D-Erythrose 4-phosphate + D-Fructose 6-phosphate <=> Sedoheptulose 7-phosphate + D-Glyceraldehyde 3-phosphate. Sedoheptulose 7-phosphate + D-Glyceraldehyde 3-phosphate <=> D-Erythrose 4-phosphate + D-Fructose 6-phosphate (R08575, EC 2.2.1.2). Catalysed by transaldolase: fsa (HWD63_08375).
Step 3: Sedoheptulose 7-phosphate + D-Glyceraldehyde 3-phosphate <=> D-Ribose 5-phosphate + D-Xylulose 5-phosphate (R01641, EC 2.2.1.1). Catalysed by transketolase: HWD63_00480.
Step 4: D-Xylulose 5-phosphate <=> D-Ribulose 5-phosphate. Reaction R01529.
Step 5: D-Ribulose 5-phosphate <=> D-Ribose 5-phosphate. D-Ribose 5-phosphate <=> D-Ribulose 5-phosphate (R01056, EC 5.3.1.6). Catalysed by ribose 5-phosphate isomerase A: rpiA (HWD63_06445).

Reaction sequence 3 (genes listed for only part of it)
Step 1: Formaldehyde <=> Glycerone. Reaction R01440.
Step 2: Glycerone <=> Glycerone phosphate. Reaction R01011.
Step 3: Glycerone phosphate <=> D-Fructose 1,6-bisphosphate. D-Fructose 1,6-bisphosphate <=> Glycerone phosphate + D-Glyceraldehyde 3-phosphate (R01068, EC 4.1.2.13). Catalysed by fructose-bisphosphate aldolase, class II: fbaA (HWD63_06860).
Step 4: D-Fructose 1,6-bisphosphate <=> D-Fructose 6-phosphate. D-Fructose 1,6-bisphosphate + H2O <=> D-Fructose 6-phosphate + Orthophosphate (R00762, EC 3.1.3.11). Catalysed by fructose-1,6-bisphosphatase I: fbp (HWD63_02985).

Further reactions
- Acetyl-CoA <=> Malonyl-CoA. ATP + Acetyl-CoA + HCO3- <=> ADP + Orthophosphate + Malonyl-CoA (R00742, EC 6.4.1.2). Catalysed by acetyl-CoA carboxylase, biotin carboxylase subunit: HWD63_08755; acetyl-CoA carboxylase carboxyl transferase subunit beta: HWD63_03620.
- Propanoyl-CoA <=> (S)-Methylmalonyl-CoA. ATP + Propanoyl-CoA + HCO3- <=> ADP + Orthophosphate + (S)-Methylmalonyl-CoA (R01859, EC 6.4.1.3). Catalysed by propionyl-CoA carboxylase beta subunit: HWD63_07040.
- (S)-Methylmalonyl-CoA <=> (R)-Methylmalonyl-CoA. (R)-Methylmalonyl-CoA <=> (S)-Methylmalonyl-CoA (R02765, EC 5.1.99.1). Catalysed by methylmalonyl-CoA/ethylmalonyl-CoA epimerase: mce (HWD63_08705).
- (R)-Methylmalonyl-CoA <=> Succinyl-CoA (R00833, EC 5.4.99.2). Catalysed by methylmalonyl-CoA mutase: scpA (HWD63_10535).
- Fumarate <=> (S)-Malate. (S)-Malate <=> Fumarate + H2O (R01082, EC 4.2.1.2). Catalysed by fumarate hydratase, class II: fumC (HWD63_05525).
- Acetoacetyl-CoA <=> Acetyl-CoA. 2 Acetyl-CoA <=> CoA + Acetoacetyl-CoA (R00238, EC 2.3.1.16, 2.3.1.9). Catalysed by acetyl-CoA C-acetyltransferase: HWD63_07460; acetyl-CoA acyltransferase: HWD63_10950.
- Oxaloacetate <=> (S)-Malate. (S)-Malate + NAD+ <=> Oxaloacetate + NADH + H+ (R00342, EC 1.1.1.37). Catalysed by malate dehydrogenase: mdh (HWD63_06475).
- Succinate <=> Succinyl-CoA. ATP + Succinate + CoA <=> ADP + Orthophosphate + Succinyl-CoA (R00405, EC 6.2.1.5). Catalysed by succinyl-CoA synthetase alpha subunit: sucD (HWD63_07735); succinyl-CoA synthetase beta subunit: sucC (HWD63_06485).
- 2-Oxoglutarate <=> Isocitrate. Isocitrate + NADP+ <=> 2-Oxoglutarate + CO2 + NADPH + H+ (R00267, EC 1.1.1.42). Catalysed by isocitrate dehydrogenase: HWD63_08585.
- Isocitrate <=> cis-Aconitate. Isocitrate <=> cis-Aconitate + H2O (R01900, EC 4.2.1.3). Catalysed by aconitate hydratase A / 2-methylisocitrate dehydratase: acnA (HWD63_09105).
- cis-Aconitate <=> Citrate. Citrate <=> cis-Aconitate + H2O (R01325, EC 4.2.1.3). Catalysed by aconitate hydratase A / 2-methylisocitrate dehydratase: acnA.
- (2S)-Ethylmalonyl-CoA <=> (2R)-Ethylmalonyl-CoA (R09979, EC 5.1.99.1). Catalysed by methylmalonyl-CoA/ethylmalonyl-CoA epimerase: mce.
- Oxaloacetate + Acetyl-CoA <=> Citrate. Citrate + CoA <=> Acetyl-CoA + H2O + Oxaloacetate (R00351, EC 2.3.3.1). Catalysed by citrate synthase: HWD63_15155.
- Isocitrate <=> Oxalosuccinate. Isocitrate + NADP+ <=> Oxalosuccinate + NADPH + H+ (R01899, EC 1.1.1.42). Catalysed by isocitrate dehydrogenase: HWD63_08585.
- Oxalosuccinate <=> 2-Oxoglutarate. Oxalosuccinate <=> 2-Oxoglutarate + CO2 (R00268, EC 1.1.1.42). Catalysed by isocitrate dehydrogenase: HWD63_08585.
- D-Erythrose 4-phosphate + Glycerone phosphate <=> Sedoheptulose 1,7-bisphosphate. Sedoheptulose 1,7-bisphosphate <=> Glycerone phosphate + D-Erythrose 4-phosphate (R01829, EC 4.1.2.13). Catalysed by fructose-bisphosphate aldolase, class II: fbaA.
- 2-Phospho-D-glycerate <=> Phosphoenolpyruvate. 2-Phospho-D-glycerate <=> Phosphoenolpyruvate + H2O (R00658, EC 4.2.1.11). Catalysed by enolase 1/2/3: eno (HWD63_01750).
- Phenylacetyl-CoA <=> 2-(1,2-Epoxy-1,2-dihydrophenyl)acetyl-CoA. Phenylacetyl-CoA + Oxygen + NADPH + H+ <=> 2-(1,2-Epoxy-1,2-dihydrophenyl)acetyl-CoA + H2O + NADP+ (R09838, EC 1.14.13.149). Catalysed by ring-1,2-phenylacetyl-CoA epoxidase subunit PaaA: paaA (HWD63_12315); ring-1,2-phenylacetyl-CoA epoxidase subunit PaaB: paaB (HWD63_12320); ring-1,2-phenylacetyl-CoA epoxidase subunit PaaC: paaC (HWD63_12325); ring-1,2-phenylacetyl-CoA epoxidase subunit PaaD: paaJ (HWD63_12330).
- 2-Oxepin-2(3H)-ylideneacetyl-CoA <=> 3-Oxo-5,6-dehydrosuberyl-CoA semialdehyde. 2-Oxepin-2(3H)-ylideneacetyl-CoA + H2O <=> 3-Oxo-5,6-dehydrosuberyl-CoA semialdehyde (R09836, EC 3.3.2.12). Catalysed by oxepin-CoA hydrolase / 3-oxo-5,6-dehydrosuberyl-CoA semialdehyde dehydrogenase: paaZ (HWD63_11505).
- 3-Oxo-5,6-dehydrosuberyl-CoA semialdehyde <=> 3-Oxo-5,6-dehydrosuberyl-CoA. 3-Oxo-5,6-dehydrosuberyl-CoA semialdehyde + NADP+ + H2O <=> 3-Oxo-5,6-dehydrosuberyl-CoA + NADPH + H+ (R09820, EC 1.2.1.91). Catalysed by oxepin-CoA hydrolase / 3-oxo-5,6-dehydrosuberyl-CoA semialdehyde dehydrogenase: paaZ.
- 3-Oxoadipyl-CoA <=> Succinyl-CoA. Succinyl-CoA + Acetyl-CoA <=> CoA + 3-Oxoadipyl-CoA (R00829, EC 2.3.1.16). Catalysed by acetyl-CoA acyltransferase: HWD63_10950.
- Acetate <=> Acetyl-CoA. ATP + Acetate + CoA <=> AMP + Diphosphate + Acetyl-CoA (R00235, EC 6.2.1.1). Catalysed by acetyl-CoA synthetase: acs (HWD63_00770).
- 5,10-Methylenetetrahydrofolate <=> 5-Methyltetrahydrofolate. 5-Methyltetrahydrofolate + NAD+ <=> 5,10-Methylenetetrahydrofolate + NADH + H+ (R07168, EC 1.5.1.54). Catalysed by methylenetetrahydrofolate reductase (NADH): metF (HWD63_08555).
- (2R)-3-Sulfolactate <=> 3-Sulfopyruvate. (2R)-3-Sulfolactate + NAD+ <=> 3-Sulfopyruvate + NADH + H+ (R07136, EC 1.1.1.37). Catalysed by malate dehydrogenase: mdh.
- L-Aspartate <=> 4-Phospho-L-aspartate. ATP + L-Aspartate <=> ADP + 4-Phospho-L-aspartate (R00480, EC 2.7.2.4). Catalysed by aspartate kinase: HWD63_07220; bifunctional aspartokinase / homoserine dehydrogenase 1: thrA (HWD63_15515).
- D-Fructose 6-phosphate <=> D-Fructose 1,6-bisphosphate. ATP + D-Fructose 6-phosphate <=> ADP + D-Fructose 1,6-bisphosphate (R00756, EC 2.7.1.11). Catalysed by 6-phosphofructokinase 1: pfkA (HWD63_14930).
- (Z)-But-2-ene-1,2,3-tricarboxylate <=> (2S,3R)-3-Hydroxybutane-1,2,3-tricarboxylate. (2S,3R)-3-Hydroxybutane-1,2,3-tricarboxylate <=> (Z)-But-2-ene-1,2,3-tricarboxylate + H2O (R04425, EC 4.2.1.99). Catalysed by aconitate hydratase A / 2-methylisocitrate dehydratase: acnA.
- Nitrous oxide <=> Nitrogen. Nitrogen + 2 Ferricytochrome c + H2O <=> Nitrous oxide + 2 Ferrocytochrome c + 2 H+ (R02804, EC 1.7.2.4). Catalysed by nitrous-oxide reductase: nosZ (HWD63_11675).
- Fumarate + Acetoacetate <=> 4-Fumarylacetoacetate. Acetoacetate + Fumarate <=> 4-Fumarylacetoacetate + H2O (R01364, EC 3.7.1.2). Catalysed by fumarylacetoacetase: fahA (HWD63_08550).
- Pyruvate <=> Phosphoenolpyruvate. ATP + Pyruvate <=> ADP + Phosphoenolpyruvate (R00200, EC 2.7.1.40). Catalysed by pyruvate kinase: pyk (HWD63_15815).
- Pyruvate <=> Acetyl-CoA. Pyruvate + CoA + NAD+ <=> Acetyl-CoA + CO2 + NADH + H+ (R00209, EC 1.2.1.104). Catalysed by pyruvate dehydrogenase E1 component subunit alpha: pdhA (HWD63_05075); dihydrolipoyl dehydrogenase: lpdA (HWD63_01135), lpdA (HWD63_09125).
- 2-Oxoglutarate <=> Succinyl-CoA. 2-Oxoglutarate + CoA + NAD+ <=> Succinyl-CoA + CO2 + NADH + H+ (R08549, EC 1.2.1.105). Catalysed by dihydrolipoyl dehydrogenase: lpdA.
- 3-Phospho-D-glycerate <=> 3-Phosphonooxypyruvate. 3-Phospho-D-glycerate + NAD+ <=> 3-Phosphonooxypyruvate + NADH + H+ (R01513, EC 1.1.1.95). Catalysed by D-3-phosphoglycerate dehydrogenase / 2-oxoglutarate reductase: HWD63_09495.
- Formate <=> CO2. Formate + NAD+ <=> H+ + CO2 + NADH (R00519, EC 1.17.1.9). Catalysed by formate dehydrogenase major subunit: fdhF (HWD63_00040), fdhF (HWD63_12460); formate dehydrogenase iron-sulfur subunit: HWD63_12465.
- 3-Oxopimeloyl-CoA <=> Glutaryl-CoA. 3-Oxopimeloyl-CoA + CoA <=> Glutaryl-CoA + Acetyl-CoA (R05586, EC 2.3.1.16). Catalysed by acetyl-CoA acyltransferase: HWD63_10950.
- Acrylic acid <=> Acrylamide. Acrylic acid + Ammonia <=> Acrylamide + H2O (R05551, EC 3.5.1.4). Catalysed by amidase: HWD63_14505.
- Ethanol <=> Acetaldehyde. Ethanol + NADP+ <=> Acetaldehyde + NADPH + H+ (R00746, EC 1.1.1.2). Catalysed by alcohol dehydrogenase (NADP+): HWD63_03910.
- Ethanol <=> Acetaldehyde. Ethanol + NAD+ <=> Acetaldehyde + NADH + H+ (R00754, EC 1.1.1.1). Catalysed by alcohol dehydrogenase, propanol-preferring: HWD63_00310.
- D-Fructose 1-phosphate <=> Glycerone phosphate. D-Fructose 1-phosphate <=> Glycerone phosphate + D-Glyceraldehyde (R02568, EC 4.1.2.13). Catalysed by fructose-bisphosphate aldolase, class II: fbaA.
- beta-D-Glucose <=> beta-D-Glucose 6-phosphate. ATP + beta-D-Glucose <=> ADP + beta-D-Glucose 6-phosphate (R01600, EC 2.7.1.2). Catalysed by glucokinase: HWD63_12095.
- alpha-D-Glucose <=> alpha-D-Glucose 6-phosphate. ATP + alpha-D-Glucose <=> ADP + alpha-D-Glucose 6-phosphate (R01786, EC 2.7.1.2). Catalysed by glucokinase: HWD63_12095.
- Pyridoxamine <=> Pyridoxal. Pyridoxamine + H2O + Oxygen <=> Pyridoxal + Ammonia + Hydrogen peroxide (R01710, EC 1.4.3.5). Catalysed by pyridoxamine 5'-phosphate oxidase: pdxH (HWD63_09585).
- Pyridoxine <=> Pyridoxal. Pyridoxine + Oxygen <=> Pyridoxal + Hydrogen peroxide (R01711, EC 1.4.3.5). Catalysed by pyridoxamine 5'-phosphate oxidase: pdxH.
- O-Phospho-L-homoserine <=> L-Threonine. O-Phospho-L-homoserine + H2O <=> L-Threonine + Orthophosphate (R01466, EC 4.2.3.1). Catalysed by threonine synthase: thrC (HWD63_15525).
- L-Homoserine <=> L-Aspartate 4-semialdehyde. L-Homoserine + NAD+ <=> L-Aspartate 4-semialdehyde + NADH + H+ (R01773, EC 1.1.1.3). Catalysed by bifunctional aspartokinase / homoserine dehydrogenase 1: thrA.
- L-Homoserine <=> L-Aspartate 4-semialdehyde. L-Homoserine + NADP+ <=> L-Aspartate 4-semialdehyde + NADPH + H+ (R01775, EC 1.1.1.3). Catalysed by bifunctional aspartokinase / homoserine dehydrogenase 1: thrA.
- meso-2,6-Diaminoheptanedioate <=> L-Lysine. meso-2,6-Diaminoheptanedioate <=> L-Lysine + CO2 (R00451, EC 4.1.1.20). Catalysed by diaminopimelate decarboxylase: lysA (HWD63_15780).
- 7-Methyl-3-oxo-6-octenoyl-CoA <=> 5-Methylhex-4-enoyl-CoA + Acetyl-CoA. 7-Methyl-3-oxo-6-octenoyl-CoA + CoA <=> 5-Methylhex-4-enoyl-CoA + Acetyl-CoA (R08091, EC 2.3.1.16). Catalysed by acetyl-CoA acyltransferase: HWD63_10950.
- 5-Methyl-3-oxo-4-hexenoyl-CoA <=> 3-Methylcrotonyl-CoA. 5-Methyl-3-oxo-4-hexenoyl-CoA + CoA <=> 3-Methylcrotonyl-CoA + Acetyl-CoA (R08095, EC 2.3.1.16). Catalysed by acetyl-CoA acyltransferase: HWD63_10950.
- O-Phospho-L-serine <=> 3-Phosphonooxypyruvate. O-Phospho-L-serine + 2-Oxoglutarate <=> 3-Phosphonooxypyruvate + L-Glutamate (R04173, EC 2.6.1.52). Catalysed by phosphoserine aminotransferase: serC (HWD63_01615).
- 2,3,4,5-Tetrahydrodipicolinate <=> (2S,4S)-4-Hydroxy-2,3,4,5-tetrahydrodipicolinate. 2,3,4,5-Tetrahydrodipicolinate + NAD+ + H2O <=> (2S,4S)-4-Hydroxy-2,3,4,5-tetrahydrodipicolinate + NADH + H+ (R04198, EC 1.17.1.8). Catalysed by 4-hydroxy-tetrahydrodipicolinate reductase: dapB (HWD63_03625).
- 2,3,4,5-Tetrahydrodipicolinate <=> (2S,4S)-4-Hydroxy-2,3,4,5-tetrahydrodipicolinate. 2,3,4,5-Tetrahydrodipicolinate + NADP+ + H2O <=> (2S,4S)-4-Hydroxy-2,3,4,5-tetrahydrodipicolinate + NADPH + H+ (R04199, EC 1.17.1.8). Catalysed by 4-hydroxy-tetrahydrodipicolinate reductase: dapB.
- trans-3-Chloro-2-propene-1-ol <=> trans-3-Chloroallyl aldehyde. trans-3-Chloro-2-propene-1-ol + NAD+ <=> trans-3-Chloroallyl aldehyde + NADH + H+ (R05233, EC 1.1.1.1). Catalysed by alcohol dehydrogenase, propanol-preferring: HWD63_00310.
- cis-3-Chloro-2-propene-1-ol <=> cis-3-Chloroallyl aldehyde. cis-3-Chloro-2-propene-1-ol + NAD+ <=> cis-3-Chloroallyl aldehyde + NADH + H+ (R05234, EC 1.1.1.1). Catalysed by alcohol dehydrogenase, propanol-preferring: HWD63_00310.
- Benzoylacetyl-CoA <=> Benzoyl-CoA. Benzoylacetyl-CoA + CoA <=> Benzoyl-CoA + Acetyl-CoA (R05506, EC 2.3.1.16). Catalysed by acetyl-CoA acyltransferase: HWD63_10950.
- 1-Hydroxymethylnaphthalene <=> 1-Naphthaldehyde. 1-Hydroxymethylnaphthalene + NAD+ <=> 1-Naphthaldehyde + NADH + H+ (R06917, EC 1.1.1.1). Catalysed by alcohol dehydrogenase, propanol-preferring: HWD63_00310.
- (2-Naphthyl)methanol <=> 2-Naphthaldehyde. (2-Naphthyl)methanol + NAD+ <=> 2-Naphthaldehyde + NADH + H+ (R06927, EC 1.1.1.1). Catalysed by alcohol dehydrogenase, propanol-preferring: HWD63_00310.
- 2-Phenylacetamide <=> Phenylacetic acid. 2-Phenylacetamide + H2O <=> Phenylacetic acid + Ammonia (R02540, EC 3.5.1.4). Catalysed by amidase: HWD63_14505.
- Benzamide <=> Benzoate. Benzamide + H2O <=> Benzoate + Ammonia (R05590, EC 3.5.1.4). Catalysed by amidase: HWD63_14505.
- 3,24-Dioxocholest-4-en-26-oyl-CoA <=> 3-Oxochol-4-en-24-oyl-CoA. 3,24-Dioxocholest-4-en-26-oyl-CoA + CoA <=> 3-Oxochol-4-en-24-oyl-CoA + Propanoyl-CoA (R13467, EC 2.3.1.16). Catalysed by acetyl-CoA acyltransferase: HWD63_10950.
- 3,22-Dioxochol-4-en-24-oyl-CoA <=> 3-Oxopregnene-20-carboxyl-CoA. 3,22-Dioxochol-4-en-24-oyl-CoA + CoA <=> 3-Oxopregnene-20-carboxyl-CoA + Acetyl-CoA (R13471, EC 2.3.1.16). Catalysed by acetyl-CoA acyltransferase: HWD63_10950.
- 3-[(3aS,4S,5R,7aS)-5-Hydroxy-7a-methyl-1-oxooctahydro-1H-inden-4-yl]-3-oxopropanoyl-CoA <=> (3aS,4S,5R,7aS)-5-Hydroxy-7a-methyl-1-oxooctahydro-1H-indene-4-carboxyl-CoA + Acetyl-CoA. 3-[(3aS,4S,5R,7aS)-5-Hydroxy-7a-methyl-1-oxooctahydro-1H-inden-4-yl]-3-oxopropanoyl-CoA + CoA <=> (3aS,4S,5R,7aS)-5-Hydroxy-7a-methyl-1-oxooctahydro-1H-indene-4-carboxyl-CoA + Acetyl-CoA (R13479, EC 2.3.1.16). Catalysed by acetyl-CoA acyltransferase: HWD63_10950.
- 9-Carboxy-6-methyl-3,7-dioxononanoyl-CoA <=> 7-Carboxy-4-methyl-5-oxoheptanoyl-CoA. 9-Carboxy-6-methyl-3,7-dioxononanoyl-CoA + CoA <=> 7-Carboxy-4-methyl-5-oxoheptanoyl-CoA + Acetyl-CoA (R13483, EC 2.3.1.16). Catalysed by acetyl-CoA acyltransferase: HWD63_10950.

Other genes on the map
- HWD63_09665: 2Fe-2S iron-sulfur cluster binding domain-containing protein [K04755]

This pathway is Microbial metabolism in diverse environments - Candidatus Parvibacillus calidus.
KEGG pathway pcau01120
Class: Pathway map

Modules complete in this genome
- Pentose phosphate pathway, oxidative phase, glucose-6P => ribulose-5P (M00006)
- Pentose phosphate pathway, non-oxidative phase, fructose-6P => ribose-5P (M00007)
